Steroid metabolism in Homo sapiens
Subsystem of MDAMB_231 (SysBioChalmers/EnzymeConstrained_humanModels), a genome-scale metabolic model of Homo sapiens. It holds 31 reactions and 38 genes.

1. 3Alpha, 7Alpha, 12Alpha-Trihydroxy-5Beta-Cholest-24-Enoyl Coenzyme A Hydratase, EC 4.2.1.107
   3alpha,7alpha,12alpha-trihydroxy-5beta-cholest-24-enoyl-CoA + H2O -> (24R,25R)3alpha,7alpha,12alpha,24-tetrahydroxy-5beta-cholestanoyl-CoA  (mitochondria)
   Genes: ACAA1 and EHHADH and HSD17B4
   Evidence: PMID 10709654

2. 3-Hydroxyacyl Coenzyme A Dehydrogenase, EC 1.1.1.35, 1.1.1.211
   (24R,25R)3alpha,7alpha,12alpha,24-tetrahydroxy-5beta-cholestanoyl-CoA + NAD+ <-> 3alpha,7alpha,12alpha-trihydroxy-5beta-24-oxocholestanoyl-CoA + H+ + NADH  (mitochondria)
   Genes: HSD17B10 and HADHA and HADH
   Evidence: PMID 10709654

3. HMR 1927, EC 1.14.13.-
   cholesterol + H+ + NADPH + O2 -> 22beta-hydroxycholesterol + H2O + NADP+  (mitochondria)
   Genes: COQ6 or CYP2E1 or CYP4V2
   Evidence: PMID 9578606, 3024157

4. HMR_2003, EC 1.1.1.213
   3alpha-hydroxy-5alpha-pregnan-20-one + NADP+ <-> 5alpha-pregnane-3,20-dione + H+ + NADPH  (cytosol)
   Genes: AKR1C2 or AKR1C1 or AKR1C3

5. Transferred to 1.3.1.30 And 1.3.1.22
   5alpha-pregnane-3,20-dione + NADP+ <-> H+ + NADPH + progesterone  (cytosol)
   Genes: SRD5A3 or SRD5A1 or SRD5A2

6. HMR_7976
   H+ + NADPH + progesterone -> 20alpha-hydroxy-4-pregnen-3-one + NADP+  (cytosol)
   Genes: AKR1C1

7. HMR_4766, EC 2.4.1.17
   bilirubin + 2 UDP-glucuronate -> bilirubin-bisglucuronoside + 2 UDP  (endoplasmic reticulum)
   Genes: UGT1A6
   Evidence: PMID 10575553, 12920162, 16399341

8. HMR_7945, EC 3.1.6.2
   estrone 3-sulfate + H2O -> estrone + H+ + sulfate  (endoplasmic reticulum)
   Genes: STS

9. HMR_7962, EC 2.4.1.17
   estrone + UDP-glucuronate -> estrone-glucuronide + UDP  (endoplasmic reticulum)
   Genes: UGT1A1

10. HMR_7968, EC 1.1.1.62, 1.1.1.64
   estrone + H+ + NADH -> estradiol-17beta + NAD+  (endoplasmic reticulum)
   Genes: HSD17B1 or HSD17B7 or HSD17B12 or HSD17B11 or HSD17B8

11. ESTRr
   estradiol-17beta + H+ + NADPH + O2 -> estriol + H2O + NADP+  (endoplasmic reticulum)

12. HMR_7984, EC 2.4.1.17
   estriol + UDP-glucuronate -> 16-glucuronide-estriol + UDP  (endoplasmic reticulum)
   Genes: UGT2B28

13. 17Beta-Estradiol 17-Dehydrogenase, EC 1.1.1.62, 1.1.1.64
   estrone [endoplasmic reticulum] + H+ [cytosol] + NADPH [endoplasmic reticulum] -> estradiol-17beta [endoplasmic reticulum] + NADP+ [endoplasmic reticulum]
   Genes: HSD17B1 or HSD17B7 or HSD17B12 or HSD17B11 or HSD17B8
   Evidence: PMID 19027824

14. Testicular 17-Beta-Hydroxysteroid Dehydrogenase, EC 1.1.1.62
   estrone + H+ + NADPH -> estradiol-17beta + NADP+  (endoplasmic reticulum)
   Genes: HSD17B7
   Evidence: PMID 12732193

15. HMR_7948, EC 3.1.6.2
   H2O + pregnenolone sulfate -> H+ + pregnenolone + sulfate  (endoplasmic reticulum)
   Genes: STS

16. HMR_7950, EC 3.1.6.2
   cholesterol-sulfate + H2O -> cholesterol + H+ + sulfate  (endoplasmic reticulum)
   Genes: STS

17. HMR_7952, EC 3.1.6.2
   dehydroepiandrosterone sulfate + H2O -> dehydroepiandrosterone + H+ + sulfate  (endoplasmic reticulum)
   Genes: STS

18. HMR_7954, EC 5.3.3.1
   dehydroepiandrosterone + NAD+ -> 4-androstene-3,17-dione + H+ + NADH  (endoplasmic reticulum)
   Genes: HSD3B1

19. HMR_7940
   4-androstene-3,17-dione + NADPH + 2 O2 -> estrone + formate + 2 H2O + NADP+  (endoplasmic reticulum)
   Genes: CYP2E1 or CYP1B1 or CYP1A1 or CYP2U1 or CYP2S1 or CYP3A7-CYP3A51P

20. HMR_7955, EC 1.1.1.239
   4-androstene-3,17-dione + H+ + NADH -> NAD+ + testosterone  (endoplasmic reticulum)
   Genes: HSD17B8

21. HMR_7941
   NADPH + 2 O2 + testosterone -> estradiol-17beta + formate + 2 H2O + NADP+  (endoplasmic reticulum)
   Genes: CYP2E1 or CYP1B1 or CYP1A1 or CYP2U1 or CYP2S1 or CYP3A7-CYP3A51P

22. HMR_7957, EC 1.14.14.1
   H+ + NADPH + O2 + testosterone -> 19-hydroxytestosterone + H2O + NADP+  (endoplasmic reticulum)
   Genes: CYP2E1 or CYP1B1 or CYP1A1 or CYP2U1 or CYP2S1 or CYP3A7-CYP3A51P

23. HMR_7959, EC 2.4.1.17
   testosterone + UDP-glucuronate -> testosterone glucuronide + UDP  (endoplasmic reticulum)
   Genes: UGT2B28

24. HMR_7965, EC 2.4.1.17
   androsterone + UDP-glucuronate -> androsterone-glucuronide + UDP  (endoplasmic reticulum)
   Genes: UGT2B28

25. HMR_7970, EC 1.1.1.270
   androsterone + H+ + NADPH + 1.5 O2 -> 16alpha-hydroxydehydroepiandrosterone + 2 H2O + NADP+  (endoplasmic reticulum)
   Genes: HSD17B7

26. HMR_7980, EC 2.4.1.17
   etiocholanolone + UDP-glucuronate -> etiocholan-3alpha-ol-17-one 3-glucuronide + UDP  (endoplasmic reticulum)
   Genes: UGT1A1

27. HMR_7987, EC 2.4.1.17
   5-alpha-dihydrotestosterone + UDP-glucuronate -> 5alpha-dihydrotestosterone-glucuronide + UDP  (endoplasmic reticulum)
   Genes: UGT2B28

28. Estrogen Sulfotransferase, EC 2.8.2.4
   estrone + PAPS -> estrone 3-sulfate + H+ + PAP  (cytosol)
   Genes: SULT1A1 or SULT1A3
   Evidence: PMID 11535246, 8185618

29. HMR_1920, EC 3.1.6.2
   cholesterol-sulfate + H2O -> cholesterol + H+ + sulfate  (cytosol)
   Genes: STS
   Evidence: PMID 1606923, 10049998

30. HMR_1924
   cholesterol + STAR -> cholesterol-STAR  (cytosol)
   Genes: STARD7 or STARD8 or STARD13 or STARD9 or STARD4 or STARD10
   Evidence: PMID 15897605

31. Steroid Sulfotransferase, EC 2.8.2.2
   cholesterol + PAPS -> cholesterol-sulfate + H+ + PAP  (cytosol)
   Genes: SULT1A3
   Evidence: PMID 12145317, 9799594